KBase model GCF_000012905.2: Pentose phosphate pathway
Organism: Cereibacter sphaeroides 2.4.1
15 reactions and 18 genes.
The model file names no subsystems; reactions are grouped by the subsystem or pathway that their identifiers have in BiGG, VMH, KEGG or MetaCyc, so a group may be only a fragment of its pathway.

reaction | equation | compartment | EC | gene rule | PMID
2-dehydro-3-deoxy-D-gluconate-6-phosphate D-glyceraldehyde-3-phosphate-lyase | 2-Keto-3-deoxy-6-phosphogluconate <-> Pyruvate + Glyceraldehyde3-phosphate | cytosol | 4.1.2.-, 4.1.2.14 | RSP_2645 | -
sedoheptulose-7-phosphate:D-glyceraldehyde-3-phosphate glyceronetransferase | Glyceraldehyde3-phosphate + Sedoheptulose7-phosphate <-> D-fructose-6-phosphate + D-Erythrose4-phosphate | cytosol | 2.2.1.2 | RSP_0561 | -
2-deoxy-D-ribose-5-phosphate acetaldehyde-lyase (D-glyceraldehyde-3-phosphate-forming) | deoxyribose-5-phosphate <-> Acetaldehyde + Glyceraldehyde3-phosphate | cytosol | 4.1.2.4 | RSP_3739 | -
Sedoheptulose-7-phosphate:D-glyceraldehyde-3-phosphate glycolaldehyde transferase | Glyceraldehyde3-phosphate + Sedoheptulose7-phosphate <-> ribose-5-phosphate + D-Xylulose5-phosphate | cytosol | 2.2.1.1 | RSP_2956 and RSP_3268 | -
D-ribose-5-phosphate aldose-ketose-isomerase | ribose-5-phosphate <-> D-Ribulose5-phosphate | cytosol | 5.3.1.6 | RSP_0359 | -
D-Ribulose-5-phosphate 3-epimerase | D-Ribulose5-phosphate <-> D-Xylulose5-phosphate | cytosol | 5.1.3.1 | RSP_2864 | -
ATP:D-ribose 5-phosphotransferase | ATP + D-Ribose <-> ADP + H+ + ribose-5-phosphate | cytosol | 2.7.1.15 | RSP_3738 and RSP_1216 and RSP_4029 and RSP_3692 and RSP_2370 | -
ATP:D-ribose-5-phosphate diphosphotransferase | ATP + ribose-5-phosphate <-> AMP + H+ + PRPP | cytosol | 2.7.6.1 | RSP_2301 | -
D-Ribose 1,5-phosphomutase | Ribose 1-phosphate <-> ribose-5-phosphate | cytosol | 5.4.2.2, 5.4.2.7 | RSP_1596 | -
2-Deoxy-D-ribose 1-phosphate 1,5-phosphomutase | deoxyribose-1-phosphate <-> deoxyribose-5-phosphate | cytosol | 5.4.2.7 | RSP_1596 | -
Deoxyribokinase | ADP + H+ + deoxyribose-5-phosphate <-> ATP + Thyminose | cytosol | 2.7.1.15 | RSP_3738 and RSP_1216 and RSP_4029 and RSP_3692 and RSP_2370 | -
beta-D-Glucose-6-phosphate:NADP+ 1-oxoreductase | NADP + beta-D-Glucose 6-phosphate <-> NADPH + H+ + 6-phospho-D-glucono-1-5-lactone | cytosol | 1.1.1.49 | RSP_2734 | -
6-Phospho-D-glucono-1,5-lactone lactonohydrolase | H2O + 6-phospho-D-glucono-1-5-lactone -> H+ + 6-Phospho-D-gluconate | cytosol | 3.1.1.31 | RSP_2735 | -
D-Glucono-1,5-lactone lactonohydrolase | H2O + Gluconolactone -> H+ + GLCN | cytosol | 3.1.1.17 | RSP_3138 | -
D-gluconate hydro-lyase (2-dehydro-3-deoxy-D-gluconate-forming) | GLCN -> H2O + 2-keto-3-deoxygluconate | cytosol | 4.2.1.140, 4.2.1.39 | RSP_3887 | -